Path2Models BMID000000140247: Reactions with no subsystem (part 1 of 7)
Organism: Pseudomonas aeruginosa (strain UCBPP-PA14)
890 reactions and 706 genes.

1. R05062, EC 1.1.2.8, 1.1.99.8
   prop-2-ynal + pyrroloquinoline quinol(3-) <=> prop-2-yn-1-ol + pyrroloquinoline quinone  (intracellular)
   Genes: PA14_38860

2. 3-methyl-2-oxobutanoate:[dihydrolipoyllysine-residue (2-methylpropanoyl)transferase] lipoyllysine 2-oxidoreductase (decarboxylating, acceptor-2-methylpropanoylating), EC 1.2.4.4
   H(+) + 3-methyl-2-oxobutanoate + Enzyme N6-(lipoyl)lysine <=> CO(2) + [Dihydrolipoyllysine-residue (2-methylpropanoyl)transferase] S-(2-methylpropanoyl)dihydrolipoyllysine  (intracellular)
   Genes: PA14_35520 or PA14_35530

3. (S)-3-Methyl-2-oxopentanoate:[dihydrolipoyllysine-residue (2-methylpropanoyl)transferase] lipoyllysine 2-oxidoreductase (decarboxylating, acceptor-2-methylpropanoylating), EC 1.2.4.4
   H(+) + (S)-3-methyl-2-oxovalerate + Enzyme N6-(lipoyl)lysine <=> CO(2) + [Dihydrolipoyllysine-residue (2-methylpropanoyl)transferase] S-(2-methylbutanoyl)dihydrolipoyllysine  (intracellular)
   Genes: PA14_35520 or PA14_35530

4. 4-methyl-2-oxopentanoate:[dihydrolipoyllysine-residue (2-methylpropanoyl)transferase] lipoyllysine 2-oxidoreductase (decarboxylating, acceptor-2-methylpropanoylating), EC 1.2.4.4
   H(+) + 4-methyl-2-oxopentanoate + Enzyme N6-(lipoyl)lysine <=> CO(2) + [Dihydrolipoyllysine-residue (2-methylpropanoyl)transferase] S-(3-methylbutanoyl)dihydrolipoyllysine  (intracellular)
   Genes: PA14_35520 or PA14_35530

5. pyruvate:NAD+ 2-oxidoreductase (CoA-acetylating), EC 1.2.1.-, 1.2.1.51, 1.2.4.1, 1.8.1.4, 2.3.1.12
   CoA + pyruvate + NAD(+) <=> NADH(2-) + CO(2) + acetyl-CoA(4-)  (intracellular)
   Genes: PA14_10240 or PA14_10250 or PA14_10260 or PA14_19900 or PA14_19910 or PA14_19920 or PA14_35490 or PA14_43970 or PA14_63850 or PA14_66290 or PA14_66310 or MetaCyc_GI5K_5405_MONOMER or MetaCyc_GI5K_5696_MONOMER

6. Acetyl-CoA:carbon-dioxide ligase (ADP-forming), EC 6.4.1.2
   acetyl-CoA(4-) + Carboxybiotin-carboxyl-carrier protein <=> malonyl-CoA(5-) + Holo-[carboxylase]  (intracellular)
   Genes: PA14_06450 or PA14_17270 or PA14_23860 or PA14_64100 or PA14_64110

7. biotin-carboxyl-carrier-protein:carbon-dioxide ligase (ADP-forming), EC 6.3.4.14
   ATP + bicarbonate + Holo-[carboxylase] <=> Carboxybiotin-carboxyl-carrier protein + ADP + phosphate  (intracellular)
   Genes: PA14_06450 or PA14_64110 or PA14_17270 or PA14_23860 or PA14_64100

8. TDPFUCACTRANS-RXN.c, EC 2.3.1.-, 2.3.1.210
   H(+) + CoA + dTDP-4-acetamido-4,6-dideoxy-D-galactose <=> dTDP-4-amino-4,6-dideoxy-D-galactose + acetyl-CoA(4-)  (intracellular)

9. dTDP-4-amino-4,6-dideoxy-D-galactose:2-oxoglutarate aminotransferase, EC 2.6.1.-, 2.6.1.59
   dTDP-4-amino-4,6-dideoxy-D-galactose + 2-oxoglutarate <=> dTDP-4-dehydro-6-deoxy-alpha-D-glucose + L-glutamate  (intracellular)
   Genes: MetaCyc_GI5K_1477_MONOMER

10. MNXR62712_i, EC 2.6.1.-
   H(+) + 2-oxoglutarate + an aminated amine donor <=> L-glutamate + a deaminated amine donor  (intracellular)

11. MNXR62298_i
   2 H(+) + 2 N5-formyl-N5-hydroxy-L-ornithine + 2 L-threonine zwitterion + 2 L-serine + L-argininium(1+) + L-tyrosine zwitterion + L-lysinium(1+) + L-2,4-diazaniumylbutyrate + L-glutamate <=> 2 H(+) + ferribactin + 12 H2O  (intracellular)

12. MNXR62299_i
   H(+) + H2O + pyoverdine I <=> ferribactin + dioxygen  (intracellular)

13. alkane,reduced-flavoprotein:oxygen oxidoreductase (RH-hydroxylating), EC 1.14.14.1
   H2O + an oxidized flavoprotein + a primary alcohol <=> a reduced flavoprotein + A + dioxygen  (intracellular)
   Genes: MetaCyc_GI5K_1686_MONOMER or MetaCyc_GI5K_2648_MONOMER

14. chloride:hydrogen-peroxide oxidoreductase, EC 1.11.1.10, 1.11.1.-
   2 H2O + chloride salt <=> H(+) + hydrogen peroxide + A + Cl(-)  (intracellular)
   Genes: MetaCyc_GI5K_2358_MONOMER

15. MNXR57437_i, EC 1.11.2.3
   A + alkyl hydroperoxide <=> 2 a primary alcohol  (intracellular)
   Genes: MetaCyc_GI5K_1500_MONOMER

16. MNXR63926_i, EC 1.11.1.15
   thioredoxin + alkyl hydroperoxide <=> thioredoxin disulfide + H2O + a primary alcohol  (intracellular)
   Genes: MetaCyc_GI5K_2589_MONOMER

17. MNXR62107_i, EC 1.8.1.-
   H2O + NAD(+) + a primary alcohol <=> H(+) + NADH(2-) + alkyl hydroperoxide  (intracellular)
   Genes: MetaCyc_GI5K_141_MONOMER or MetaCyc_GI5K_142_MONOMER or MetaCyc_GI5K_4325_MONOMER

18. 2-Propyn-1-al:NAD+ oxidoreductase, EC 1.2.1.3
   H2O + prop-2-ynal + NAD(+) <=> 2 H(+) + NADH(2-) + propynoate  (intracellular)
   Genes: PA14_11810 or PA14_38840 or PA14_51050 or PA14_64740

19. 2-Oxoglutarate dehydrogenase complex, EC 1.2.1.52, 1.2.4.2, 1.8.1.4, 2.3.1.61
   CoA + 2-oxoglutarate + NAD(+) <=> NADH(2-) + CO(2) + succinyl-CoA(5-)  (intracellular)
   Genes: PA14_35490 or PA14_43970 or PA14_44000 or PA14_44010 or PA14_63850

20. 2-oxoglutarate:[dihydrolipoyllysine-residue succinyltransferase]-lipoyllysine 2-oxidoreductase (decarboxylating, acceptor-succinylating), EC 1.2.4.2
   2 H(+) + 2-oxoglutarate + Enzyme N6-(lipoyl)lysine <=> CO(2) + [Dihydrolipoyllysine-residue succinyltransferase] S-succinyldihydrolipoyllysine  (intracellular)
   Genes: PA14_35490 or PA14_43970 or PA14_44000 or PA14_44010 or PA14_63850

21. R09094
   H(+) + formate <=> CO(2) + H2  (intracellular)
   Genes: PA14_63570 or PA14_63580 or PA14_63605 or MetaCyc_GI5K_3356_MONOMER

22. RXN-13158.c, EC 1.1.1.85
   NAD(+) + (2R,3S)-3-isopropylmalate(2-) <=> NADH(2-) + CO(2) + 4-methyl-2-oxopentanoate  (intracellular)
   Genes: PA14_23790 or MetaCyc_GI5K_1925_MONOMER

23. MNXR37790_i
   a 3-oxo-petroslinoyl-[acp] + CO(2) + holo-[acyl-carrier protein] <=> a Δ4-hexadecenoyl-[acp] + a malonyl-[acp]  (intracellular)

24. MNXR36778_i, EC 2.3.1.179
   a 3-oxo-cis-vaccenoyl-[acp] + CO(2) + holo-[acyl-carrier protein] <=> a palmitoleoyl-[acp] + a malonyl-[acp]  (intracellular)

25. MNXR37888_i, EC 3.1.2.14
   H2O + a palmitoleoyl-[acp] <=> H(+) + holo-[acyl-carrier protein] + palmitoleate  (intracellular)

26. MNXR37890_i, EC 3.1.2.14
   H(+) + cis-vaccenate + holo-[acyl-carrier protein] <=> a cis-vaccenoyl-[acp] + H2O  (intracellular)

27. MNXR23894_i
   H(+) + a cis-vaccen-2-enoyl-[acp] + NADPH <=> a cis-vaccenoyl-[acp] + NADP(+)  (intracellular)

28. MNXR5632_i, EC 1.1.1.-, 1.1.1.42
   H(+) + oxalatosuccinate(3-) + NADPH <=> D-threo-isocitrate(3-) + NADP(+)  (intracellular)
   Genes: MetaCyc_GI5K_2452_MONOMER

29. MNXR3069_i, EC 1.1.1.42
   D-threo-isocitrate(3-) + NADP(+) <=> CO(2) + 2-oxoglutarate + NADPH  (intracellular)
   Genes: MetaCyc_GI5K_2452_MONOMER

30. MNXR3068_i, EC 1.1.1.286, 1.1.1.41
   D-threo-isocitrate(3-) + NAD(+) <=> NADH(2-) + CO(2) + 2-oxoglutarate  (intracellular)
   Genes: MetaCyc_GI5K_2452_MONOMER

31. MNXR19607_i, EC 1.2.4.2
   2 H(+) + a [2-oxoglutarate dehydrogenase E2 protein] N6-lipoyl-L-lysine + 2-oxoglutarate <=> a [2-oxoglutarate dehydrogenase E2 protein] N6-S-succinyldihydrolipoyl-L-lysine + CO(2)  (intracellular)
   Genes: MetaCyc_GI5K_3556_MONOMER

32. MNXR63852_i, EC 2.3.1.61
   H(+) + a [2-oxoglutarate dehydrogenase E2 protein] N6-dihydrolipoyl-L-lysine + succinyl-CoA <=> CoA + a [2-oxoglutarate dehydrogenase E2 protein] N6-S-succinyldihydrolipoyl-L-lysine  (intracellular)
   Genes: MetaCyc_GI5K_3555_MONOMER

33. MNXR20389_i, EC 1.4.4.2
   glycine + a [glycine-cleavage complex H protein] N6-lipoyl-L-lysine <=> a [glycine-cleavage complex H protein] N6-aminomethyldihydrolipoyl-L-lysine + CO(2)  (intracellular)
   Genes: MetaCyc_GI5K_2676_MONOMER or MetaCyc_GI5K_5610_MONOMER

34. MNXR20390_i, EC 2.1.2.10
   a [glycine-cleavage complex H protein] N6-aminomethyldihydrolipoyl-L-lysine + (6S)-5,6,7,8-tetrahydrofolate <=> a [glycine-cleavage complex H protein] N6-dihydrolipoyl-L-lysine + NH4(+) + (6R)-5,10-methylenetetrahydrofolate  (intracellular)
   Genes: MetaCyc_GI5K_5612_MONOMER

35. MNXR23378_i, EC 1.8.1.4
   H(+) + NADH(2-) + a [glycine-cleavage complex H protein] N6-lipoyl-L-lysine <=> a [glycine-cleavage complex H protein] N6-dihydrolipoyl-L-lysine + NAD(+)  (intracellular)

36. L-Histidinol:NAD+ oxidoreductase, EC 1.1.1.23
   3 H(+) + 2 NADH(2-) + L-histidine zwitterion <=> L-histidinol(1+) + H2O + 2 NAD(+)  (intracellular)
   Genes: PA14_57780 or MetaCyc_GI5K_4696_MONOMER

37. MNXR64148_i, EC 1.2.1.-
   H2O + fatty aldehyde + NAD(+) <=> 2 H(+) + NADH(2-) + a straight chain 2,3,4-saturated fatty acid  (intracellular)

38. MNXR64149_i, EC 6.2.1.-
   diphosphate(3-) + AMP + a straight chain 2,3,4-saturated fatty acyl CoA <=> CoA + ATP + a straight chain 2,3,4-saturated fatty acid  (intracellular)
   Genes: MetaCyc_GI5K_1718_MONOMER or MetaCyc_GI5K_1719_MONOMER

39. RXN66-479
   phytenal: C20H38O + NAD(+) + H2O <=> phytenate: C20H37O2 + NADH(2-) + 2 H(+)  (intracellular)

40. MNXR64215_i, EC 1.1.1.-
   H2O + 2 NAD(+) + UDP-N-acetyl-alpha-D-mannosamine <=> 3 H(+) + 2 NADH(2-) + UDP-N-acetyl-beta-D-mannosaminouronate  (intracellular)
   Genes: MetaCyc_GI5K_1890_MONOMER

41. MNXR56888_i, EC 2.4.1.180
   H(+) + UDP + beta-D-ManNAcA-(1->4)-alpha-D-GlcNAc-1-diphospho-ditrans,octacis-undecaprenol <=> N-acetyl-D-glucosaminyldiphospho-ditrans,octacis-undecaprenol + UDP-N-acetyl-beta-D-mannosaminouronate  (intracellular)

42. UDP-N-acetyl-D-glucosamine:undecaprenyl-phosphate N-acetyl-D-glucosamine phosphotransferase, EC 2.7.8.33
   UDP-N-acetyl-alpha-D-glucosamine(2-) + ditrans,octacis-undecaprenyl phosphate <=> N-acetyl-D-glucosaminyldiphospho-ditrans,octacis-undecaprenol + UMP(2-)  (intracellular)
   Genes: MetaCyc_GI5K_1898_MONOMER

43. MNXR37391_i, EC 2.7.8.13
   ditrans,octacis-undecaprenyl phosphate + UDP-N-acetylmuramoyl-L-alanyl-γ-D-glutamyl-L-lysyl-D-alanine <=> N-acetylmuramoyl-L-alanyl-γ-D-glutamyl-L-lysyl- D-alanyl-diphosphoundecaprenol + UMP(2-)  (intracellular)
   Genes: MetaCyc_GI5K_4663_MONOMER

44. MNXR62354_i, EC 2.4.1.227
   H(+) + N-acetylmuramoyl-L-alanyl-D-glutamyl-L-lysyl-D-alanine-diphosphoundecaprenyl-N-acetylglucosamine + UDP <=> N-acetylmuramoyl-L-alanyl-γ-D-glutamyl-L-lysyl- D-alanyl-diphosphoundecaprenol + UDP-N-acetyl-alpha-D-glucosamine(2-)  (intracellular)
   Genes: MetaCyc_GI5K_4660_MONOMER

45. MNXR38095_i, EC 2.3.1.129
   UDP-N-acetyl-alpha-D-glucosamine(2-) + an (3R)-3-hydroxymyristoyl-[acp] <=> UDP-3-O-[(3R)-3-hydroxytetradecanoyl]-N-acetyl-alpha-D-glucosamine + holo-[acyl-carrier protein]  (intracellular)
   Genes: MetaCyc_GI5K_1384_MONOMER

46. MNXR63989_i, EC 2.3.1.181
   an octanoyl-[acp] + lipoylprotein <=> a [lipoyl-carrier protein] N6-octanoyl-L-lysine + holo-[acyl-carrier protein]  (intracellular)
   Genes: MetaCyc_GI5K_979_MONOMER

47. MNXR63990_i, EC 2.8.1.8
   2 5'-deoxyadenosine + 2 L-methionine zwitterion + a [lipoyl-carrier protein] N6-lipoyl-L-lysine <=> 2 S-adenosyl-L-methionine + a [lipoyl-carrier protein] N6-octanoyl-L-lysine + 2 hydrogen sulfide  (intracellular)
   Genes: MetaCyc_GI5K_980_MONOMER

48. MNXR63877_i
   ATP + octanoate + lipoylprotein <=> diphosphate(3-) + AMP + a [lipoyl-carrier protein] N6-octanoyl-L-lysine  (intracellular)

49. MNXR64146_i, EC 6.2.1.-
   diphosphate(3-) + AMP + a (R)-2-hydroxy straight chain 2,3,4-saturated fatty acyl CoA <=> CoA + ATP + a (R)-2-hydroxy straight chain 2,3,4-saturated fatty acid  (intracellular)

50. MNXR63932_i, EC 2.7.7.41
   H(+) + a 1,2-diacylglycerol-3-phosphate + CTP(3-) <=> diphosphate(3-) + a CDP-2,3,4-saturated-diacylglycerol  (intracellular)
   Genes: MetaCyc_GI5K_1377_MONOMER or MetaCyc_GI5K_2585_MONOMER

51. MNXR20824_i, EC 3.5.4.n2
   H2O + GTP <=> H(+) + diphosphate(3-) + 7,8-dihydro-D-neopterin 2',3'-cyclic phosphate(1-) + formate  (intracellular)
   Genes: MetaCyc_GI5K_5947_MONOMER

52. MNXR57577_i, EC 4.1.99.17
   3 H(+) + 5'-deoxyadenosine + formate + L-methionine zwitterion + 4-amino-2-methyl-5-phosphonatomethylpyrimidine(2-) + carbon monoxide <=> S-adenosyl-L-methionine + 5-amino-1-(5-phosphonato-D-ribosyl)imidazol-3-ium  (intracellular)
   Genes: MetaCyc_GI5K_5362_MONOMER

53. MNXR49860_i, EC 2.8.1.-
   H(+) + S-adenosyl-L-homocysteine + 5'-deoxyadenosine + L-methionine zwitterion + an unsulfurated sulfur acceptor + 2-methylthio-N-6-isopentyl adenosine-37 tRNA <=> 2 S-adenosyl-L-methionine + N-6-isopentyl adenosine-37 tRNA + S-sulfanyl-[acceptor]  (intracellular)
   Genes: MetaCyc_GI5K_995_MONOMER

54. MNXR49040_i, EC 2.8.1.6
   H(+) + biotin + 2 5'-deoxyadenosine + 2 L-methionine zwitterion + an unsulfurated sulfur acceptor <=> dethiobiotin(1-) + 2 S-adenosyl-L-methionine + S-sulfanyl-[acceptor]  (intracellular)
   Genes: MetaCyc_GI5K_516_MONOMER

55. MNXR49618_i
   an L-cysteine desulfurase + S-sulfanyl-[acceptor] <=> an [L-cysteine desulfurase]-S-sulfanyl-L-cysteine + a sulfur acceptor  (intracellular)
   Genes: MetaCyc_GI5K_1180_MONOMER

56. MNXR22265_i
   AMP + an L-cysteine desulfurase + a thiocarboxy-adenylated-[ThiS-Protein] <=> an [L-cysteine desulfurase]-S-sulfanyl-L-cysteine + a carboxy-adenylated-[ThiS sulfur-carrier protein]  (intracellular)

57. MNXR24160_i, EC 2.8.1.7
   L-cysteine zwitterion + an L-cysteine desulfurase <=> L-alanine zwitterion + an [L-cysteine desulfurase]-S-sulfanyl-L-cysteine  (intracellular)
   Genes: MetaCyc_GI5K_1180_MONOMER

58. MNXR37414_i, EC 2.3.1.47
   H(+) + a pimelyl-[acp] + L-alanine zwitterion <=> 8-amino-7-oxononanoic acid zwitterion + CO(2) + holo-[acyl-carrier protein]  (intracellular)
   Genes: MetaCyc_GI5K_517_MONOMER

59. MNXR37452_i
   2 holo-[acyl-carrier protein] + a 3-(3-hydroxyalkanoyloxy)alkanoate <=> 2 a (3R)-3-hydroxyacyl-[acyl-carrier protein]  (intracellular)

60. MNXR19616_i, EC 1.1.1.100
   H(+) + NADPH + a 3-oxoacyl-[acp] <=> NADP(+) + a (3R)-3-hydroxyacyl-[acyl-carrier protein]  (intracellular)
   Genes: MetaCyc_GI5K_1626_MONOMER or MetaCyc_GI5K_185_MONOMER or MetaCyc_GI5K_778_MONOMER or MetaCyc_GI5K_1052_MONOMER or MetaCyc_GI5K_1127_MONOMER or MetaCyc_GI5K_2080_MONOMER or MetaCyc_GI5K_2155_MONOMER or MetaCyc_GI5K_2564_MONOMER or MetaCyc_GI5K_2910_MONOMER or MetaCyc_GI5K_4637_MONOMER or MetaCyc_GI5K_5168_MONOMER

61. MNXR19611_i, EC 4.2.1.59
   H2O + a trans-2-enoyl-[acyl-carrier protein] <=> a (3R)-3-hydroxyacyl-[acyl-carrier protein]  (intracellular)
   Genes: MetaCyc_GI5K_778_MONOMER or MetaCyc_GI5K_1052_MONOMER or MetaCyc_GI5K_1127_MONOMER or MetaCyc_GI5K_2155_MONOMER or MetaCyc_GI5K_2564_MONOMER or MetaCyc_GI5K_2910_MONOMER

62. NADPH2:quinone oxidoreductase, EC 1.6.5.5
   a quinone + NADPH <=> NADP(+) + semiquinone  (intracellular)
   Genes: MetaCyc_GI5K_23_MONOMER or MetaCyc_GI5K_2395_MONOMER

63. MNXR1262_i
   H(+) + cobalt-precorrin-6A + NADPH <=> cobalt-precorrin-6B + NADP(+)  (intracellular)
   Genes: MetaCyc_GI5K_2139_MONOMER

64. MNXR17541_i, EC 2.1.1.-
   H(+) + S-adenosyl-L-homocysteine + cobalt-precorrin-7 <=> S-adenosyl-L-methionine + cobalt-precorrin-6B  (intracellular)
   Genes: MetaCyc_GI5K_2141_MONOMER

65. MNXR57578_i, EC 4.1.99.19
   2 H(+) + 2-iminoacetate + 5'-deoxyadenosine + L-methionine zwitterion + 4-methylphenol + an oxidized electron acceptor <=> S-adenosyl-L-methionine + AH2 + L-tyrosine zwitterion  (intracellular)

66. succinate:acceptor oxidoreductase, EC 1.3.99.1
   AH2 + fumarate(2-) <=> succinate(2-) + an oxidized electron acceptor  (intracellular)
   Genes: PA14_44020 or PA14_44030 or PA14_44050 or PA14_44060 or MetaCyc_GI5K_3559_MONOMER or MetaCyc_GI5K_3557_MONOMER

67. MNXR63618_i
   H(+) + ascorbate + AH2 <=> L-sorbosone 1,4-lactone + an oxidized electron acceptor  (intracellular)
   Genes: MetaCyc_GI5K_2715_MONOMER

68. MNXR63617_i
   L-xylo-hexos-2-ulose <=> L-sorbosone 1,4-lactone  (intracellular)

69. D-amino-acid:(acceptor) oxidoreductase (deaminating), EC 1.4.99.1
   H2O + a D-amino acid + an oxidized electron acceptor <=> H(+) + NH4(+) + AH2 + a 2-oxocarboxylate  (intracellular)
   Genes: MetaCyc_GI5K_5703_MONOMER

70. MNXR62089_i, EC 1.1.99.-
   octan-1-ol + an oxidized electron acceptor <=> AH2 + octanal  (intracellular)
   Genes: MetaCyc_GI5K_874_MONOMER

71. L-sorbose:acceptor 1-oxidoreductase, EC 1.1.99.32
   AH2 + L-xylo-hexos-2-ulose <=> L-sorbopyranose + an oxidized electron acceptor  (intracellular)
   Genes: MetaCyc_GI5K_874_MONOMER

72. D-Sorbitol:(acceptor) 1-oxidoreductase, EC 1.1.99.21
   AH2 + L-sorbopyranose <=> D-glucitol + an oxidized electron acceptor  (intracellular)

73. MNXR62055_i, EC 1.14.-.-
   H2O + 3-demethylubiquinol-8 + an oxidized electron acceptor <=> 5-methoxy-2-methyl-3-octaprenylhydroquinone + AH2 + dioxygen  (intracellular)
   Genes: MetaCyc_GI5K_5618_MONOMER

74. MNXR36762_i, EC 2.1.1.201
   H(+) + 5-methoxy-2-methyl-3-octaprenylhydroquinone + S-adenosyl-L-homocysteine <=> S-adenosyl-L-methionine + 6-methoxy-2-octaprenylhydroquinone  (intracellular)
   Genes: MetaCyc_GI5K_5453_MONOMER

75. MNXR36761_i, EC 1.14.13.-
   H2O + NADP(+) + 6-methoxy-2-octaprenylhydroquinone <=> H(+) + 2-methoxy-6-(all-trans-octaprenyl)phenol + dioxygen + NADPH  (intracellular)
   Genes: MetaCyc_GI5K_5620_MONOMER

76. MNXR37809_i, EC 1.13.11.11, 1.13.11.52
   2 H(+) + dioxygen + L-tryptophan zwitterion <=> N-formylkynurenine  (intracellular)
   Genes: MetaCyc_GI5K_2500_MONOMER

77. MNXR37029_i, EC 3.5.1.9
   H2O + N-formylkynurenine <=> 3 H(+) + L-kynurenine zwitterion + formate  (intracellular)
   Genes: MetaCyc_GI5K_3044_MONOMER

78. GTP 7,8-8,9-dihydrolase, EC 3.5.4.16
   H2O + GTP <=> H(+) + formate + 7,8-dihydroneopterin 3'-triphosphate(4-)  (intracellular)
   Genes: MetaCyc_GI5K_5947_MONOMER or MetaCyc_GI5K_1574_MONOMER or MetaCyc_GI5K_3462_MONOMER

79. MNXR63351_i
   2 H(+) + H2O + dioxygen + 4-Imidazolone-5-propanoate <=> NH4(+) + formate + 4-oxoglutaramate  (intracellular)

80. MNXR22864_i
   H2O + formyl-isoglutamine <=> formate + L-isoglutamine  (intracellular)

81. MNXR62335_i, EC 1.1.5.6
   H(+) + an electron-transfer-related quinone + formate <=> CO(2) + an electron-transfer-related quinol  (intracellular)
   Genes: MetaCyc_GI5K_5194_MONOMER or MetaCyc_GI5K_5195_MONOMER

82. MNXR49244_i, EC 1.1.5.-
   pyruvate + an electron-transfer-related quinol <=> an electron-transfer-related quinone + (R)-lactate  (intracellular)
   Genes: MetaCyc_GI5K_4241_MONOMER

83. MNXR49865_i, EC 1.1.5.3
   glycerone phosphate + an electron-transfer-related quinol <=> an electron-transfer-related quinone + sn-glycerol 3-phosphate(2-)  (intracellular)
   Genes: MetaCyc_GI5K_2021_MONOMER or MetaCyc_GI5K_1444_MONOMER

84. MNXR55516_i, EC 1.1.5.3, 1.1.99.5
   Ubiquinone-8 + sn-glycerol 3-phosphate(2-) <=> ubiquinol-8 + glycerone phosphate  (intracellular)
   Genes: MetaCyc_GI5K_2021_MONOMER or MetaCyc_GI5K_1444_MONOMER

85. MNXR63900_i, EC 1.1.5.3
   L-glutamine residue + sn-glycerol 3-phosphate(2-) <=> an ubiquinol + glycerone phosphate  (intracellular)
   Genes: MetaCyc_GI5K_2021_MONOMER

86. MNXR21696_i, EC 2.1.1.64
   H(+) + an ubiquinol + S-adenosyl-L-homocysteine <=> S-adenosyl-L-methionine + a demethylated ubiquinol  (intracellular)
   Genes: MetaCyc_GI5K_1876_MONOMER

87. MNXR23725_i, EC 2.1.1.64
   H(+) + S-adenosyl-L-homocysteine + ubiquinol-10 <=> S-adenosyl-L-methionine + 3-demethylubiquinol-10  (intracellular)
   Genes: MetaCyc_GI5K_1876_MONOMER

88. MNXR1632_i, EC 2.1.1.64
   H(+) + S-adenosyl-L-homocysteine + ubiquinol-8 <=> S-adenosyl-L-methionine + 3-demethylubiquinol-8  (intracellular)
   Genes: MetaCyc_GI5K_1876_MONOMER

89. MNXR63937_i
   S-adenosyl-L-homocysteine + a protein containing methylthiolated aspartate <=> S-adenosyl-L-methionine + protein polypeptide chain  (intracellular)
   Genes: MetaCyc_GI5K_4253_MONOMER

90. MNXR61742_i, EC 3.4.11.15, 3.4.11.20, 3.4.11.21, 3.4.11.3, 3.4.11.6, 3.4.18.1, 3.4.21.-, 3.4.21.1, 3.4.21.10, 3.4.21.100, 3.4.21.102, 3.4.21.103, 3.4.21.106, 3.4.21.107, 3.4.21.108, 3.4.21.109, 3.4.21.112, 3.4.21.117, 3.4.21.118, 3.4.21.12, 3.4.21.19, 3.4.21.2, 3.4.21.20, 3.4.21.25, 3.4.21.26, 3.4.21.3, 3.4.21.34, 3.4.21.35, 3.4.21.36, 3.4.21.37, 3.4.21.39, 3.4.21.4, 3.4.21.48, 3.4.21.49, 3.4.21.50, 3.4.21.53, 3.4.21.57, 3.4.21.59, 3.4.21.61, 3.4.21.62, 3.4.21.63, 3.4.21.64, 3.4.21.65, 3.4.21.66, 3.4.21.67, 3.4.21.70, 3.4.21.71, 3.4.21.76, 3.4.21.78, 3.4.21.79, 3.4.21.80, 3.4.21.81, 3.4.21.82, 3.4.21.90, 3.4.21.91, 3.4.21.92, 3.4.21.93, 3.4.21.94, 3.4.21.96, 3.4.21.97, 3.4.21.99, 3.4.22.1, 3.4.22.10, 3.4.22.15, 3.4.22.16, 3.4.22.2, 3.4.22.25, 3.4.22.27, 3.4.22.3, 3.4.22.30, 3.4.22.31, 3.4.22.32, 3.4.22.33, 3.4.22.34, 3.4.22.35, 3.4.22.37, 3.4.22.38, 3.4.22.39, 3.4.22.41, 3.4.22.42, 3.4.22.43, 3.4.22.44, 3.4.22.46, 3.4.22.47, 3.4.22.48, 3.4.22.50, 3.4.22.51, 3.4.22.52, 3.4.22.6, 3.4.22.67, 3.4.22.7, 3.4.22.8, 3.4.23.1, 3.4.23.12, 3.4.23.16, 3.4.23.18, 3.4.23.19, 3.4.23.2, 3.4.23.20, 3.4.23.21, 3.4.23.22, 3.4.23.23, 3.4.23.24, 3.4.23.25, 3.4.23.26, 3.4.23.28, 3.4.23.29, 3.4.23.3, 3.4.23.30, 3.4.23.31, 3.4.23.32, 3.4.23.34, 3.4.23.40, 3.4.23.41, 3.4.23.42, 3.4.23.44, 3.4.23.47, 3.4.23.49, 3.4.23.5, 3.4.24.1, 3.4.24.11, 3.4.24.12, 3.4.24.15, 3.4.24.17, 3.4.24.18, 3.4.24.20, 3.4.24.21, 3.4.24.22, 3.4.24.23, 3.4.24.24, 3.4.24.25, 3.4.24.26, 3.4.24.27, 3.4.24.28, 3.4.24.29, 3.4.24.30, 3.4.24.31, 3.4.24.33, 3.4.24.34, 3.4.24.35, 3.4.24.36, 3.4.24.37, 3.4.24.38, 3.4.24.39, 3.4.24.40, 3.4.24.41, 3.4.24.42, 3.4.24.43, 3.4.24.44, 3.4.24.45, 3.4.24.46, 3.4.24.47, 3.4.24.48, 3.4.24.49, 3.4.24.50, 3.4.24.51, 3.4.24.52, 3.4.24.53, 3.4.24.54, 3.4.24.6, 3.4.24.60, 3.4.24.61, 3.4.24.62, 3.4.24.63, 3.4.24.65, 3.4.24.66, 3.4.24.67, 3.4.24.69, 3.4.24.72, 3.4.24.73, 3.4.24.74, 3.4.24.78, 3.4.24.81, 3.4.24.83, 3.4.24.85, 3.4.25.1, 5.3.4.1
   protein polypeptide chain <=> a peptide  (intracellular)
   Genes: MetaCyc_GI5K_1494_MONOMER or MetaCyc_GI5K_3327_MONOMER or MetaCyc_GI5K_4414_MONOMER or MetaCyc_GI5K_372_MONOMER or MetaCyc_GI5K_800_MONOMER or MetaCyc_GI5K_1066_MONOMER or MetaCyc_GI5K_3297_MONOMER or MetaCyc_GI5K_3808_MONOMER or MetaCyc_GI5K_5330_MONOMER or MetaCyc_GI5K_5331_MONOMER or MetaCyc_GI5K_5437_MONOMER or MetaCyc_GI5K_3329_MONOMER or MetaCyc_GI5K_1765_MONOMER or MetaCyc_GI5K_1818_MONOMER or MetaCyc_GI5K_4889_MONOMER or MetaCyc_GI5K_1304_MONOMER

91. MNXR61786_i, EC 3.4.21.89
   H2O + a peptide with a leader sequence <=> a leader sequence + a peptide  (intracellular)
   Genes: MetaCyc_GI5K_3832_MONOMER or MetaCyc_GI5K_4412_MONOMER

92. MNXR61806_i, EC 3.4.24.32, 3.5.1.28
   H2O + peptidoglycan <=> N-acetylmuramate + a peptide  (intracellular)
   Genes: MetaCyc_GI5K_4692_MONOMER or MetaCyc_GI5K_5336_MONOMER or MetaCyc_GI5K_5892_MONOMER or MetaCyc_GI5K_5946_MONOMER

93. MNXR61741_i, EC 3.4.11.-, 3.4.11.13, 3.4.11.22, 3.4.11.23
   H2O + protein polypeptide chain <=> an L-amino acid + a peptide  (intracellular)
   Genes: MetaCyc_GI5K_1775_MONOMER or MetaCyc_GI5K_1963_MONOMER or MetaCyc_GI5K_2108_MONOMER or MetaCyc_GI5K_5621_MONOMER

94. MNXR61739_i, EC 3.4.11.1, 3.4.11.14, 3.4.11.16, 3.4.11.9, 3.4.16.5, 3.4.17.1, 3.4.17.18, 3.4.17.19
   H2O + a peptide <=> an L-amino acid + a peptide  (intracellular)
   Genes: MetaCyc_GI5K_1775_MONOMER or MetaCyc_GI5K_1963_MONOMER or MetaCyc_GI5K_2108_MONOMER or MetaCyc_GI5K_5621_MONOMER or MetaCyc_GI5K_1159_MONOMER

95. MNXR61958_i, EC 2.3.2.2
   5-L-glutamyl amino acid + a peptide <=> a (5-L-glutamyl)-L-peptide + an L-amino acid  (intracellular)
   Genes: MetaCyc_GI5K_167_MONOMER or MetaCyc_GI5K_379_MONOMER or MetaCyc_GI5K_3797_MONOMER

96. MNXR36924_i, EC 3.4.13.21
   an L-amino acid + L-aspartate(1-) <=> a dipetide with aspartate at N-terminal + H2O  (intracellular)
   Genes: MetaCyc_GI5K_2735_MONOMER

97. MNXR61744_i, EC 3.4.11.18
   H2O + a protein with N-terminal methionine <=> L-methionine zwitterion + a peptide  (intracellular)
   Genes: MetaCyc_GI5K_2319_MONOMER or MetaCyc_GI5K_1371_MONOMER

98. O-acetyl-L-homoserine:methanethiol 3-amino-3-carboxypropyltransferase, EC 2.5.1.49, 4.2.99.10
   H(+) + acetate + L-methionine zwitterion <=> methanethiol + O-acetyl-L-homoserine zwitterion  (intracellular)
   Genes: MetaCyc_GI5K_5415_MONOMER

99. RXN-14007
   1-methylthio-xylulose 5-phosphate: C6H11O7PS + 2 H(+) <=> 1-deoxy-D-xylulose 5-phosphate(2-) + methanethiol  (intracellular)

100. MNXR62620_i
   2 CO(2) + methanethiol + ethene <=> 4-methylthio-2-oxobutanoate + hydroxyl  (intracellular)

101. MNXR62621_i
   H(+) + Fe(2+) + hydrogen peroxide <=> Fe(3+) + H2O + hydroxyl  (intracellular)

102. MNXR62372_i
   H(+) + 8-oxo-dGTP <=> dGTP(3-) + hydroxyl  (intracellular)

103. MNXR62371_i
   H(+) + 8-oxo-GTP <=> GTP + hydroxyl  (intracellular)

104. MNXR24366_i
   H2O + dGTP(3-) + an oxidized flavodoxin <=> a reduced flavodoxin + GTP  (intracellular)

105. MNXR20356_i, EC 1.18.1.2
   H(+) + an oxidized flavodoxin + NADPH <=> a reduced flavodoxin + NADP(+)  (intracellular)
   Genes: MetaCyc_GI5K_1616_MONOMER

106. MNXR24363_i
   H2O + dCTP(3-) + an oxidized flavodoxin <=> a reduced flavodoxin + CTP(3-)  (intracellular)

107. MNXR24364_i
   H2O + an oxidized flavodoxin + dUTP(3-) <=> UTP (3-) + a reduced flavodoxin  (intracellular)

108. MNXR24365_i
   H2O + dATP + an oxidized flavodoxin <=> ATP + a reduced flavodoxin  (intracellular)

109. RXN-13837
   7-oxoheptanoyl-[acyl-carrier-protein]: + an oxidized flavodoxin + H2O <=> a pimelyl-[acp] + a reduced flavodoxin + H(+)  (intracellular)

110. MNXR21513_i, EC 3.1.1.85
   H(+) + a pimelyl-[acp] + methanol <=> a pimelyl-[acp] methyl ester + H2O  (intracellular)

111. MNXR21512_i, EC 1.3.1.10
   H(+) + an enoylpimelyl-[acp] methyl ester + NADPH <=> a pimelyl-[acp] methyl ester + NADP(+)  (intracellular)

112. MNXR62759_i
   H(+) + NADPH + 5-dehydro-4-deoxy-D-glucuronate <=> 2-dehydro-3-deoxy-D-gluconate + NADP(+)  (intracellular)

113. primary_alcohol:NADP+ oxidoreductase, EC 1.1.1.2, 1.1.1.71
   H(+) + aldehyde + NADPH <=> NADP(+) + a primary alcohol  (intracellular)
   Genes: MetaCyc_GI5K_877_MONOMER or MetaCyc_GI5K_1399_MONOMER or MetaCyc_GI5K_2847_MONOMER or MetaCyc_GI5K_2971_MONOMER or MetaCyc_GI5K_5832_MONOMER

114. MNXR37387_i, EC 1.1.2.8
   a primary alcohol + 2 an oxidized cytochrome c550 <=> aldehyde + 2 a reduced cytochrome c550  (intracellular)
   Genes: MetaCyc_GI5K_877_MONOMER or MetaCyc_GI5K_1399_MONOMER or MetaCyc_GI5K_2847_MONOMER or MetaCyc_GI5K_2971_MONOMER or MetaCyc_GI5K_5832_MONOMER

115. alcohol:azurin oxidoreductase, EC 1.1.9.1
   a primary alcohol + an oxidized azurin <=> aldehyde + a reduced azurin  (intracellular)
   Genes: MetaCyc_GI5K_877_MONOMER or MetaCyc_GI5K_1399_MONOMER or MetaCyc_GI5K_2847_MONOMER or MetaCyc_GI5K_2971_MONOMER or MetaCyc_GI5K_5832_MONOMER

116. MNXR37386_i, EC 1.1.2.7
   2 an oxidized cytochrome cL + a primary alcohol <=> 2 a reduced cytochrome cL + aldehyde  (intracellular)
   Genes: MetaCyc_GI5K_877_MONOMER or MetaCyc_GI5K_1399_MONOMER or MetaCyc_GI5K_2847_MONOMER or MetaCyc_GI5K_2971_MONOMER or MetaCyc_GI5K_5832_MONOMER

117. aldehyde:NADP+ oxidoreductase, EC 1.2.1.4, 1.2.1.5
   H2O + aldehyde + NADP(+) <=> 2 H(+) + NADPH + fatty acid anion  (intracellular)
   Genes: MetaCyc_GI5K_133_MONOMER or MetaCyc_GI5K_215_MONOMER or MetaCyc_GI5K_384_MONOMER or MetaCyc_GI5K_782_MONOMER or MetaCyc_GI5K_904_MONOMER or MetaCyc_GI5K_954_MONOMER or MetaCyc_GI5K_2750_MONOMER or MetaCyc_GI5K_2919_MONOMER or MetaCyc_GI5K_3007_MONOMER or MetaCyc_GI5K_3540_MONOMER or MetaCyc_GI5K_4133_MONOMER or MetaCyc_GI5K_4434_MONOMER or MetaCyc_GI5K_5286_MONOMER or MetaCyc_GI5K_5711_MONOMER

118. Acyl phosphate phosphohydrolase, EC 3.6.1.7
   H(+) + fatty acid anion + phosphate <=> acyl monophosphate + H2O  (intracellular)
   Genes: MetaCyc_GI5K_4212_MONOMER